Organism: Bos taurus
Category: Metabolite Pathway / Metabolic
Propagated by homology from SMP0017649

Description:
A triglyceride (TG, triacylglycerol, TAG, or triacylglyceride) is an ester derived from glycerol and three fatty acids. Triglycerides are the main constituents of body fat in humans and other animals, as well as vegetable fat. They are also present in the blood to enable the bidirectional transference of adipose fat and blood glucose from the liver, and are a major component of human skin oils. (Wikipedia) De novo biosynthesis of triglycerides is also known as the phosphatidic acid pathway, and it is mainly associated with the liver and adipose tissue. All membrane-localized enzymes are coloured dark green in the image. First, dihydroxyacetone phosphate (or glycerone phosphate) from glycolysis is used by the cytosolic enzyme glycerol-3-phosphate dehydrogenase [NAD(+)] to synthesize sn-glycerol 3-phosphate. Second, the mitochondrial outer membrane enzyme glycerol-3-phosphate acyltransferase esterifies an acyl-group to the sn-1 position of sn-glycerol 3-phosphate to form 1-acyl-sn-glycerol 3-phosphate (lysophosphatidic acid or LPA). The next three steps are localized to the endoplasmic reticulum membrane. The enzyme 1-acyl-sn-glycerol-3-phosphate acyltransferase converts LPA into phosphatidic acid (1,2-diacyl-sn-glycerol 3-phosphate) by esterifying an acyl-group to the sn-2 position of the glycerol backbone. Next, magnesium-dependent phosphatidate phosphatase catalyzes the conversion of phosphatidic acid into diacylglycerol. Last, the enzyme diacylglycerol O-acyltransferase synthesizes triacylglycerol from diacylglycerol and a fatty acyl-CoA.

Reactions among these elements:
1. Dihydroxyacetone phosphate + NADH => Glycerol 3-phosphate + NAD; catalyst: Glycerol-3-phosphate dehydrogenase [NAD(+)], cytoplasmic (GPD1)
2. LysoPA(16:0/0:0) + Pentadecanoyl-CoA => Coenzyme A + PA(16:0/15:0); catalyst: 1-Acyl-sn-glycerol-3-phosphate acyltransferase
3. PA(16:0/15:0) + Water => DG(16:0/15:0/0:0) + Phosphate; catalyst: Phosphatidate phosphatase
4. DG(16:0/15:0/0:0) + Arachidonyl-CoA => TG(16:0/15:0/20:4(5Z,8Z,11Z,14Z)) + Coenzyme A; catalyst: Diacylglycerol O-acyltransferase

Proteins:
Glycerol-3-phosphate dehydrogenase [NAD(+)], cytoplasmic (GPD1, Q5EA88)

Metabolites:
Arachidonyl-CoA; Coenzyme A; DG(16:0/15:0/0:0); Dihydroxyacetone phosphate; Glycerol 3-phosphate; Hydrogen Ion; LysoPA(16:0/0:0); NAD; NADH; PA(16:0/15:0); Pentadecanoyl-CoA; Phosphate; TG(16:0/15:0/20:4(5Z,8Z,11Z,14Z)); Water

References:
PMID 16305752, PMID 16276094, PMID 11860120, PMID 19393038, PMID 11827942, PMID 12077321

Pathway: De Novo Triacylglycerol Biosynthesis TG(16:0/15:0/20:4(5Z,8Z,11Z,14Z)) (SMP0151826)